Pathway: Nucleotide metabolism - Metamycoplasma alkalescens
KEGG pathway mala01232
Organism: Metamycoplasma alkalescens (Prokaryotes > Bacteria > Mycoplasmatota > Metamycoplasma)
Derived from the reference map by orthology, which does not show that the pathway is active here.
Class: Pathway map

Reactions
* Inosine <=> Hypoxanthine. Inosine + Orthophosphate <=> Hypoxanthine + alpha-D-Ribose 1-phosphate (R01863, EC 2.4.2.1). Catalysed by purine-nucleoside phosphorylase: deoD (NCTC10135_01209).
* AMP <=> ADP. ATP + AMP <=> 2 ADP (R00127, EC 2.7.4.3). Catalysed by adenylate kinase: adk (NCTC10135_00341).
* GMP <=> GDP. ATP + GMP <=> ADP + GDP (R00332, EC 2.7.4.8). Catalysed by guanylate kinase: gmk (NCTC10135_00970).
* UMP <=> UDP. ATP + UMP <=> ADP + UDP (R00158, EC 2.7.4.22). Catalysed by uridylate kinase: pyrH_1 (NCTC10135_01039).
* Guanosine <=> Guanine. Guanosine + Orthophosphate <=> Guanine + alpha-D-Ribose 1-phosphate (R02147, EC 2.4.2.1). Catalysed by purine-nucleoside phosphorylase: deoD.
* Adenine <=> AMP. AMP + Diphosphate <=> Adenine + 5-Phospho-alpha-D-ribose 1-diphosphate (R00190, EC 2.4.2.7). Catalysed by adenine phosphoribosyltransferase: apt (NCTC10135_01156).
* Hypoxanthine => IMP. IMP + Diphosphate <=> Hypoxanthine + 5-Phospho-alpha-D-ribose 1-diphosphate (R01132, EC 2.4.2.8). Catalysed by hypoxanthine phosphoribosyltransferase: hpt (NCTC10135_00574).
* Deoxyguanosine <=> Guanine. Deoxyguanosine + Orthophosphate <=> Guanine + 2-Deoxy-D-ribose 1-phosphate (R01969, EC 2.4.2.1). Catalysed by purine-nucleoside phosphorylase: deoD.
* Guanine => GMP. GMP + Diphosphate <=> Guanine + 5-Phospho-alpha-D-ribose 1-diphosphate (R01229, EC 2.4.2.8). Catalysed by hypoxanthine phosphoribosyltransferase: hpt.
* dGMP <=> dGDP. ATP + dGMP <=> ADP + dGDP (R02090, EC 2.7.4.8). Catalysed by guanylate kinase: gmk.
* Uracil => UMP. UMP + Diphosphate <=> Uracil + 5-Phospho-alpha-D-ribose 1-diphosphate (R00966, EC 2.4.2.9). Catalysed by uracil phosphoribosyltransferase: upp (NCTC10135_01204).
* Uridine <=> Uracil. Uridine + Orthophosphate <=> Uracil + alpha-D-Ribose 1-phosphate (R01876, EC 2.4.2.2). Catalysed by pyrimidine-nucleoside phosphorylase: deoA (NCTC10135_01206), pdp_2 (NCTC10135_01208).
* Cytidine => Uridine. Cytidine + H2O <=> Uridine + Ammonia (R01878, EC 3.5.4.5). Catalysed by cytidine deaminase: cdd (NCTC10135_00392).
* Cytidine <=> Cytosine. Cytidine + Orthophosphate <=> Cytosine + alpha-D-Ribose 1-phosphate (R02296, EC 2.4.2.2). Catalysed by pyrimidine-nucleoside phosphorylase: deoA, pdp_2.
* Deoxyuridine => dUMP. ATP + Deoxyuridine <=> ADP + dUMP (R02099, EC 2.7.1.21). Catalysed by thymidine kinase: tdk (NCTC10135_00729).
* Deoxycytidine => Deoxyuridine. Deoxycytidine + H2O <=> Deoxyuridine + Ammonia (R02485, EC 3.5.4.5). Catalysed by cytidine deaminase: cdd.
* Thymidine => dTMP. ATP + Thymidine <=> ADP + dTMP (R01567, EC 2.7.1.21). Catalysed by thymidine kinase: tdk.
* Thymidine <=> Thymine. Thymidine + Orthophosphate <=> Thymine + 2-Deoxy-D-ribose 1-phosphate (R01570, EC 2.4.2.2, 2.4.2.4). Catalysed by pyrimidine-nucleoside phosphorylase: deoA, pdp_2; thymidine phosphorylase: pdp_1 (NCTC10135_01207).
* Adenosine <=> Adenine. Adenosine + Orthophosphate <=> Adenine + alpha-D-Ribose 1-phosphate (R01561, EC 2.4.2.1). Catalysed by purine-nucleoside phosphorylase: deoD.
* Xanthine => Xanthosine 5'-phosphate. Xanthosine 5'-phosphate + Diphosphate <=> Xanthine + 5-Phospho-alpha-D-ribose 1-diphosphate (R02142, EC 2.4.2.8). Catalysed by hypoxanthine phosphoribosyltransferase: hpt.
* Xanthosine <=> Xanthine. Xanthosine + Orthophosphate <=> Xanthine + alpha-D-Ribose 1-phosphate (R02297, EC 2.4.2.1). Catalysed by purine-nucleoside phosphorylase: deoD.
* Deoxyinosine <=> Hypoxanthine. Deoxyinosine + Orthophosphate <=> Hypoxanthine + 2-Deoxy-D-ribose 1-phosphate (R02748, EC 2.4.2.1). Catalysed by purine-nucleoside phosphorylase: deoD.
* dAMP <=> dADP. ATP + dAMP <=> ADP + dADP (R01547, EC 2.7.4.3). Catalysed by adenylate kinase: adk.
* Deoxyadenosine <=> Adenine. Deoxyadenosine + Orthophosphate <=> Adenine + 2-Deoxy-D-ribose 1-phosphate (R02557, EC 2.4.2.1). Catalysed by purine-nucleoside phosphorylase: deoD.
